One subsystem of P3_B4 (Mvgnu/glyclact), a genome-scale metabolic model of an organism or community that the file does not name: 122 reactions and 96 genes.
The model file names no subsystems; reactions are grouped by the subsystem or pathway that their identifiers have in BiGG, VMH, KEGG or MetaCyc, so a group may be only a fragment of its pathway.

reaction | equation | compartment | EC | gene rule | PMID
2',3'-cyclic-nucleotide phosphodiesterase (UMP) (periplasm) | 2',3'-Cyclic UMP + H2O => 3 UMP + H+ | periplasm | 3.1.4.16 | IMMFLOJA_01456 | -
3'-nucleotidase (UMP) (periplasm) | 3 UMP + H2O => Phosphate + Uridine | periplasm | 3.1.3.6 | IMMFLOJA_01456 | -
2',3'-cyclic-nucleotide phosphodiesterase (CMP) (periplasm) | 2',3'-Cyclic CMP + H2O => 3 CMP + H+ | periplasm | 3.1.4.16 | IMMFLOJA_01456 | -
3'-nucleotidase (CMP) (periplasm) | 3 CMP + H2O => Cytidine + Phosphate | periplasm | 3.1.3.6 | IMMFLOJA_01456 | -
2',3'-cyclic-nucleotide phosphodiesterase (AMP) (periplasm) | 2',3'-Cyclic AMP + H2O => 3 AMP + H+ | periplasm | 3.1.4.16 | IMMFLOJA_01456 | -
3'-nucleotidase (AMP) (periplasm) | 3 AMP + H2O => Adenosine + Phosphate | periplasm | 3.1.3.6 | IMMFLOJA_01456 | -
2',3'-cyclic-nucleotide phosphodiesterase (GMP) (periplasm) | 2',3'-Cyclic GMP + H2O => Guanosine 3 phosphate + H+ | periplasm | 3.1.4.16 | IMMFLOJA_01456 | -
3'-nucleotidase (GMP) (periplasm) | Guanosine 3 phosphate + H2O => Guanosine + Phosphate | periplasm | 3.1.3.6 | IMMFLOJA_01456 | -
Adenylate kinase | AMP + ATP <=> 2 ADP | cytosol | 2.7.4.3 | IMMFLOJA_05154 | -
Adenylate cyclase | ATP => CAMP + Diphosphate | cytosol | 4.6.1.1 | IMMFLOJA_00229 or IMMFLOJA_01154 or IMMFLOJA_03610 or IMMFLOJA_04204 or IMMFLOJA_04550 | -
3',5'-cyclic-nucleotide phosphodiesterase | CAMP + H2O => AMP + H+ | cytosol | 3.1.4.17, 3.1.4.53 | IMMFLOJA_03184 or IMMFLOJA_03506 or IMMFLOJA_04972 | -
ADPribose diphosphatase | ADPribose + H2O => AMP + 2 H+ + Alpha-D-Ribose 5-phosphate | cytosol | 3.6.1.13 | IMMFLOJA_01318 or IMMFLOJA_01426 or IMMFLOJA_01492 or IMMFLOJA_03940 or IMMFLOJA_04098 or IMMFLOJA_04600 or IMMFLOJA_04692 | -
ATP amine hydrolysis (spontaneous) | ATP + H2O + H+ => ITP + Ammonium | cytosol | 3.5.4.17, 3.5.4.18 | none (spontaneous) | -
Nucleoside-triphosphatase (ITP) | H2O + ITP => H+ + IDP + Phosphate | cytosol | 3.6.1.5 | IMMFLOJA_02024 or IMMFLOJA_04549 | -
Nucleoside triphosphate pyrophosphorylase (itp) | H2O + ITP => H+ + IMP + Diphosphate | cytosol | 3.6.1.-, 3.6.1.8, 3.6.1.9 | IMMFLOJA_01817 or IMMFLOJA_05638 | -
5'-nucleotidase (IMP) | H2O + IMP => Inosine + Phosphate | cytosol | 3.1.3.5, 3.1.3.99 | IMMFLOJA_01432 | -
Inosine hydrolase | H2O + Inosine => Hypoxanthine + D-Ribose | cytosol | 3.2.2.1, 3.2.2.2, 3.2.2.8 | IMMFLOJA_01196 or IMMFLOJA_02322 or IMMFLOJA_02992 or IMMFLOJA_05526 | -
Hypoxanthine phosphoribosyltransferase (Hypoxanthine) | Hypoxanthine + 5-Phospho-alpha-D-ribose 1-diphosphate => IMP + Diphosphate | cytosol | 2.4.2.8 | IMMFLOJA_04338 or IMMFLOJA_05648 | -
Purine-nucleoside phosphorylase (Inosine) | Inosine + Phosphate <=> Hypoxanthine + Alpha-D-Ribose 1-phosphate | cytosol | 2.4.2.1, 2.4.2.15 | IMMFLOJA_00253 or IMMFLOJA_01418 | -
Purine-nucleoside phosphorylase (Deoxyinosine) | Deoxyinosine + Phosphate <=> 2-Deoxy-D-ribose 1-phosphate + Hypoxanthine | cytosol | 2.4.2.1, 2.4.2.4 | IMMFLOJA_00253 or IMMFLOJA_01418 | -
Deoxyuridine phosphorylase | Deoxyuridine + Phosphate <=> 2-Deoxy-D-ribose 1-phosphate + Uracil | cytosol | 2.4.2.1, 2.4.2.2, 2.4.2.3, 2.4.2.4 | IMMFLOJA_00683 | -
Purine-nucleoside phosphorylase (Deoxyadenosine) | Deoxyadenosine + Phosphate <=> 2-Deoxy-D-ribose 1-phosphate + Adenine | cytosol | 2.4.2.1 | IMMFLOJA_00253 or IMMFLOJA_01418 | -
Purine-nucleoside phosphorylase (Deoxyguanosine) | Deoxyguanosine + Phosphate <=> 2-Deoxy-D-ribose 1-phosphate + Guanine | cytosol | 2.4.2.1, 2.4.2.4 | IMMFLOJA_00253 or IMMFLOJA_01418 | -
Thymidine phosphorylase | Phosphate + Thymidine <=> 2-Deoxy-D-ribose 1-phosphate + Thymine | cytosol | 2.4.2.2, 2.4.2.4 | IMMFLOJA_00683 or IMMFLOJA_01417 | -
Guanine phosphoribosyltransferase | Guanine + 5-Phospho-alpha-D-ribose 1-diphosphate => GMP + Diphosphate | cytosol | 2.4.2.22, 2.4.2.7, 2.4.2.8 | IMMFLOJA_04338 or IMMFLOJA_05648 | -
Guanylate kinase (GMP:ATP) | ATP + GMP <=> ADP + GDP | cytosol | 2.7.4.8 | IMMFLOJA_02467 | -
5'-nucleotidase (GMP) | GMP + H2O => Guanosine + Phosphate | cytosol | 3.1.3.5 | IMMFLOJA_01334 or IMMFLOJA_01432 or IMMFLOJA_01456 or IMMFLOJA_01666 | -
Purine-nucleoside phosphorylase (Guanosine) | Guanosine + Phosphate <=> Guanine + Alpha-D-Ribose 1-phosphate | cytosol | 2.4.2.1, 2.4.2.15 | IMMFLOJA_00253 or IMMFLOJA_01418 | -
Purine-nucleoside phosphorylase (Adenosine) | Adenosine + Phosphate <=> Adenine + Alpha-D-Ribose 1-phosphate | cytosol | 2.4.2.1 | IMMFLOJA_00253 or IMMFLOJA_01418 or IMMFLOJA_05718 | -
Adenine deaminase | Adenine + H2O + H+ => Hypoxanthine + Ammonium | cytosol | 3.5.4.2 | IMMFLOJA_03043 | -
Adenine phosphoribosyltransferase | Adenine + 5-Phospho-alpha-D-ribose 1-diphosphate => AMP + Diphosphate | cytosol | 2.4.2.7, 2.4.2.8 | IMMFLOJA_01741 or IMMFLOJA_05628 | -
Purine-nucleoside phosphorylase (Xanthosine) | Phosphate + Xanthosine <=> Alpha-D-Ribose 1-phosphate + Xanthine | cytosol | 2.4.2.-, 2.4.2.1 | IMMFLOJA_00253 or IMMFLOJA_01418 | -
Pyrimidine-nucleoside phosphorylase (uracil) | Phosphate + Uridine <=> Alpha-D-Ribose 1-phosphate + Uracil | cytosol | 2.4.2.2, 2.4.2.3 | IMMFLOJA_00683 | -
Uracil phosphoribosyltransferase | 5-Phospho-alpha-D-ribose 1-diphosphate + Uracil => Diphosphate + UMP | cytosol | 2.4.2.9 | IMMFLOJA_02489 or IMMFLOJA_05903 | -
5'-nucleotidase (UMP) | H2O + UMP => Phosphate + Uridine | cytosol | 3.1.3.5 | IMMFLOJA_00978 or IMMFLOJA_01334 or IMMFLOJA_01432 or IMMFLOJA_01456 or IMMFLOJA_01666 or IMMFLOJA_03214 | -
Uridine kinase  ATPUridine | ATP + Uridine => ADP + H+ + UMP | cytosol | 2.7.1.213, 2.7.1.48 | IMMFLOJA_00833 or IMMFLOJA_01711 or IMMFLOJA_03003 | -
UMP kinase | ATP + UMP <=> ADP + UDP | cytosol | 2.7.4.14, 2.7.4.22, 2.7.4.4 | IMMFLOJA_00288 or IMMFLOJA_00598 or IMMFLOJA_02420 | -
Uridine kinase (GTP:Uridine) | GTP + Uridine => GDP + H+ + UMP | cytosol | 2.7.1.48 | IMMFLOJA_01711 or IMMFLOJA_03003 | -
Xanthine phosphoribosyltransferase | 5-Phospho-alpha-D-ribose 1-diphosphate + Xanthine => Diphosphate + Xanthosine 5'-phosphate | cytosol | 2.4.2.22, 2.4.2.8 | IMMFLOJA_00362 | -
5'-nucleotidase (XMP) | H2O + Xanthosine 5'-phosphate => Phosphate + Xanthosine | cytosol | 3.1.3.5 | IMMFLOJA_01334 or IMMFLOJA_01432 or IMMFLOJA_01456 | -
Xanthosine hydrolase | H2O + Xanthosine => D-Ribose + Xanthine | cytosol | 3.2.2.1 | IMMFLOJA_01196 or IMMFLOJA_02322 or IMMFLOJA_02992 or IMMFLOJA_05526 | -
Cytosine deaminase | Cytosine + H2O + H+ => Ammonium + Uracil | cytosol | 3.5.4.1 | IMMFLOJA_01827 | -
Cytidylate kinase (CMP) | ATP + CMP <=> ADP + CDP | cytosol | 2.7.4.14, 2.7.4.25 | IMMFLOJA_00288 | -
CDP phosphohydrolase | CDP + H2O => CMP + H+ + Phosphate | cytosol | 3.6.1.5, 3.6.1.6 | IMMFLOJA_00118 | -
Nucleoside-diphosphate kinase (ATP:CDP) | ATP + CDP <=> ADP + CTP | cytosol | 2.7.4.6 | IMMFLOJA_00306 | -
Nucleoside-triphosphatase (CTP) | CTP + H2O => CDP + H+ + Phosphate | cytosol | 3.6.1.15, 3.6.1.5 | IMMFLOJA_01818 or IMMFLOJA_04549 | -
Pyruvate kinase(4) | CDP + H+ + Phosphoenolpyruvate => CTP + Pyruvate | cytosol | 2.7.1.40 | IMMFLOJA_00967 | -
Nucleoside triphosphate pyrophosphorylase (ctp) | CTP + H2O => CMP + H+ + Diphosphate | cytosol | 3.6.1.65, 3.6.1.8, 3.6.1.9 | IMMFLOJA_02848 or IMMFLOJA_02981 or IMMFLOJA_04092 or IMMFLOJA_04692 or IMMFLOJA_05638 | -
Ribonucleoside triphosphate reductase  CTP | CTP + Reduced thioredoxin => DCTP + H2O + Oxidized thioredoxin | cytosol | 1.17.4.2 | IMMFLOJA_00567 or IMMFLOJA_01249 or IMMFLOJA_01908 | -
Nucleoside-diphosphate kinase (ATP:dCDP) | ATP + DCDP <=> ADP + DCTP | cytosol | 2.7.4.6 | IMMFLOJA_00306 | -
Nucleoside triphosphate pyrophosphorylase (dctp) | DCTP + H2O => DCMP + H+ + Diphosphate | cytosol | 3.6.1.12, 3.6.1.65, 3.6.1.9 | IMMFLOJA_02848 or IMMFLOJA_02981 or IMMFLOJA_04092 or IMMFLOJA_04692 or IMMFLOJA_05368 or IMMFLOJA_05638 | -
Cytidylate kinase (dCMP) | ATP + DCMP <=> ADP + DCDP | cytosol | 2.7.4.13, 2.7.4.14, 2.7.4.25 | IMMFLOJA_00288 | -
5'-nucleotidase (dCMP) | DCMP + H2O => Deoxycytidine + Phosphate | cytosol | 3.1.3.5, 3.1.3.89 | IMMFLOJA_01334 or IMMFLOJA_01432 or IMMFLOJA_01456 | -
Deoxycytidine deaminase | Deoxycytidine + H2O + H+ => Deoxyuridine + Ammonium | cytosol | 3.5.4.5 | IMMFLOJA_01631 | -
Deoxyuridine kinase (ATP:Deoxyuridine) | ATP + Deoxyuridine => ADP + DUMP + H+ | cytosol | 2.7.1.145, 2.7.1.21 | IMMFLOJA_05887 | -
5'-nucleotidase (dUMP) | DUMP + H2O => Deoxyuridine + Phosphate | cytosol | 3.1.3.5, 3.1.3.89 | IMMFLOJA_00978 or IMMFLOJA_01456 or IMMFLOJA_03214 | -
Thymidylate synthase | DUMP + 5,10-Methylenetetrahydrofolate => 7,8-Dihydrofolate + DTMP | cytosol | 2.1.1.45 | IMMFLOJA_02181 | -
DTMP kinase | ATP + DTMP <=> ADP + DTDP | cytosol | 2.7.4.12, 2.7.4.13, 2.7.4.9 | IMMFLOJA_05612 | -
Nucleoside-diphosphate kinase (ATP:dTDP) | ATP + DTDP <=> ADP + DTTP | cytosol | 2.7.4.6 | IMMFLOJA_00306 | -
Nucleoside triphosphate pyrophosphorylase (dttp) | DTTP + H2O => DTMP + H+ + Diphosphate | cytosol | 3.6.1.19, 3.6.1.9 | IMMFLOJA_01789 or IMMFLOJA_05368 or IMMFLOJA_05638 | -
5'-nucleotidase (dTMP) | DTMP + H2O => Phosphate + Thymidine | cytosol | 3.1.3.35, 3.1.3.5, 3.1.3.89 | IMMFLOJA_00978 or IMMFLOJA_01334 or IMMFLOJA_01432 or IMMFLOJA_01456 or IMMFLOJA_03214 | -
Thymidine kinase (ATP:thymidine) | ATP + Thymidine => ADP + DTMP + H+ | cytosol | 2.7.1.145, 2.7.1.21 | IMMFLOJA_05887 | -
Uridylate kinase (dUMP) | ATP + DUMP <=> ADP + DUDP | cytosol | 2.7.4.13, 2.7.4.4, 2.7.4.9 | IMMFLOJA_00002 or IMMFLOJA_00598 | -
Nucleoside-diphosphate kinase (ATP:dUDP) | ATP + DUDP <=> ADP + DUTP | cytosol | 2.7.4.6 | IMMFLOJA_00306 | -
Ribonucleoside-triphosphate reductase (CTP) (flavodoxin) | CTP + Flavodoxin (reduced) - obsolete => DCTP + Flavodoxin (oxidized) - obsolete + H2O | cytosol | - | IMMFLOJA_01186 or IMMFLOJA_01249 or (IMMFLOJA_01186 and IMMFLOJA_01249) | -
Ribonucleoside-diphosphate reductase (CDP) | CDP + Reduced thioredoxin => DCDP + H2O + Oxidized thioredoxin | cytosol | 1.17.4.1 | IMMFLOJA_00139 or IMMFLOJA_00567 or IMMFLOJA_01258 or IMMFLOJA_05293 or (IMMFLOJA_00137 and IMMFLOJA_00139) or (IMMFLOJA_00138 and IMMFLOJA_00139) | -
Diguanylate cyclase | 2 GTP => Cyclic diguanosine monophosphate + 2 Diphosphate | cytosol | - | IMMFLOJA_01373 or IMMFLOJA_03087 or IMMFLOJA_03088 or IMMFLOJA_03155 or IMMFLOJA_03220 or IMMFLOJA_05916 or IMMFLOJA_06147 | -
GTP amine hydrolysis (spontaneous) | GTP + H2O + H+ => Ammonium + XTP | cytosol | - | none (spontaneous) | -
Nucleoside triphosphate pyrophosphorylase (xtp) | H2O + XTP => H+ + Diphosphate + Xanthosine 5'-phosphate | cytosol | 3.6.1.-, 3.6.1.66 | IMMFLOJA_01817 | -
Guanylate cyclase | GTP => 3',5'-Cyclic GMP + Diphosphate | cytosol | 4.6.1.1, 4.6.1.2 | IMMFLOJA_01161 or IMMFLOJA_01373 or IMMFLOJA_01861 or IMMFLOJA_03220 or IMMFLOJA_04204 or IMMFLOJA_04550 | -
3',5'-cyclic-nucleotide phosphodiesterase | 3',5'-Cyclic GMP + H2O => GMP + H+ | cytosol | 3.1.4.17, 3.1.4.35 | IMMFLOJA_02593 or IMMFLOJA_03184 or IMMFLOJA_03220 or IMMFLOJA_03506 or IMMFLOJA_04972 | -
Linear diguanylate phosphodiesterase | 5-Phosphoguanylyl(3->5)guanosine + H2O => 2 GMP + H+ | cytosol | - | - | -
Nucleoside diphosphatase  GDP | GDP + H2O => GMP + H+ + Phosphate | cytosol | 3.6.1.42, 3.6.1.5, 3.6.1.6 | IMMFLOJA_00118 | -
Nucleoside diphosphatase  UDP | H2O + UDP => H+ + Phosphate + UMP | cytosol | 3.1.3.2, 3.6.1.5, 3.6.1.6, 3.6.1.9 | IMMFLOJA_00118 | -
Nucleoside-diphosphate kinase (ATP:GDP) | ATP + GDP <=> ADP + GTP | cytosol | 2.7.4.6 | IMMFLOJA_00306 | -
Nucleoside-diphosphate kinase (ATP:UDP) | ATP + UDP <=> ADP + UTP | cytosol | 2.7.4.6 | IMMFLOJA_00306 | -
Nucleoside triphosphate pyrophosphorylase (utp) | H2O + UTP => H+ + Diphosphate + UMP | cytosol | 3.6.1.8, 3.6.1.9 | IMMFLOJA_01789 or IMMFLOJA_05638 | -
Ribonucleoside triphosphate reductase  UTP | Reduced thioredoxin + UTP => DUTP + H2O + Oxidized thioredoxin | cytosol | 1.17.4.2 | IMMFLOJA_00567 or IMMFLOJA_01249 or IMMFLOJA_01908 | -
Ribonucleoside-triphosphate reductase (UTP) (flavodoxin) | Flavodoxin (reduced) - obsolete + UTP => DUTP + Flavodoxin (oxidized) - obsolete + H2O | cytosol | - | IMMFLOJA_01186 or IMMFLOJA_01249 or (IMMFLOJA_01186 and IMMFLOJA_01249) | -
Nicotinate-nucleotide adenylyltransferase | ATP + H+ + Nicotinate D-ribonucleotide <=> Deamino-NAD+ + Diphosphate | cytosol | 2.7.7.1, 2.7.7.18 | IMMFLOJA_01662 or IMMFLOJA_02981 | -
5'-nucleotidase (XMP) | H2O + Xanthosine 5'-phosphate => Phosphate + Xanthosine | periplasm | 3.1.3.5 | IMMFLOJA_01432 | -
5'-nucleotidase (IMP) | H2O + IMP => Inosine + Phosphate | periplasm | 3.1.3.5, 3.1.3.99 | IMMFLOJA_01432 | -
5'-nucleotidase (dIMP) (periplasm) | DIMP C10H12N4O7P + H2O => Deoxyinosine + Phosphate | periplasm | - | IMMFLOJA_01432 | -
5'-nucleotidase (dUMP) | DUMP + H2O => Deoxyuridine + Phosphate | periplasm | 3.1.3.5, 3.1.3.89 | IMMFLOJA_01432 | -
5'-nucleotidase (UMP) | H2O + UMP => Phosphate + Uridine | periplasm | 3.1.3.5 | IMMFLOJA_01432 | -
5'-nucleotidase (dCMP) | DCMP + H2O => Deoxycytidine + Phosphate | periplasm | 3.1.3.5, 3.1.3.89 | IMMFLOJA_01432 | -
5'-nucleotidase (CMP) | CMP + H2O => Cytidine + Phosphate | cytosol | 3.1.3.5, 3.1.3.91 | IMMFLOJA_01334 or IMMFLOJA_01432 or IMMFLOJA_01456 or IMMFLOJA_01666 | -
Cytidine deaminase | Cytidine + H2O + H+ => Ammonium + Uridine | cytosol | 3.5.4.5 | IMMFLOJA_01631 | -
ATP:cytidine 5'-phosphotransferase | ATP + Cytidine => ADP + CMP + H+ | cytosol | 2.7.1.213, 2.7.1.48 | IMMFLOJA_00833 or IMMFLOJA_01711 or IMMFLOJA_03003 | -
Cytidine kinase (GTP) | Cytidine + GTP => CMP + GDP + H+ | cytosol | 2.7.1.213, 2.7.1.48 | IMMFLOJA_01711 or IMMFLOJA_03003 | -
5'-nucleotidase (CMP) | CMP + H2O => Cytidine + Phosphate | periplasm | 3.1.3.5, 3.1.3.91 | IMMFLOJA_01432 | -
5'-nucleotidase (dTMP) | DTMP + H2O => Phosphate + Thymidine | periplasm | 3.1.3.35, 3.1.3.5, 3.1.3.89 | IMMFLOJA_01432 | -
5'-nucleotidase (dAMP) | DAMP + H2O => Deoxyadenosine + Phosphate | periplasm | 3.1.3.5, 3.1.3.89 | IMMFLOJA_01432 | -
5'-nucleotidase (AMP) | AMP + H2O => Adenosine + Phosphate | cytosol | 3.1.3.5 | IMMFLOJA_01334 or IMMFLOJA_01432 or IMMFLOJA_01456 or IMMFLOJA_01666 | -
Adenosine kinase | Adenosine + ATP => ADP + AMP + H+ | cytosol | 2.7.1.20, 2.7.1.74 | IMMFLOJA_06189 | -
5'-nucleotidase (AMP) | AMP + H2O => Adenosine + Phosphate | periplasm | 3.1.3.5 | IMMFLOJA_01432 | -
5'-nucleotidase (dGMP) | DGMP + H2O => Deoxyguanosine + Phosphate | periplasm | 3.1.3.5, 3.1.3.89 | IMMFLOJA_01432 | -
5'-nucleotidase (GMP) | GMP + H2O => Guanosine + Phosphate | periplasm | 3.1.3.5 | IMMFLOJA_01432 | -
Nucleoside-triphosphatase (GTP) | GTP + H2O => GDP + H+ + Phosphate | cytosol | 3.6.1.15, 3.6.1.5, 3.6.5.1, 3.6.5.2, 3.6.5.3, 3.6.5.4, 3.6.5.5, 3.6.5.6 | IMMFLOJA_00709 or IMMFLOJA_01344 or IMMFLOJA_02408 or IMMFLOJA_04549 or IMMFLOJA_04562 or IMMFLOJA_05130 or (IMMFLOJA_02556 and IMMFLOJA_05130 and IMMFLOJA_05131) | -
Nucleoside triphosphate pyrophosphorylase (gtp) | GTP + H2O => GMP + H+ + Diphosphate | cytosol | 3.6.1.-, 3.6.1.8, 3.6.1.9 | IMMFLOJA_04303 or IMMFLOJA_04692 or IMMFLOJA_05638 | -
Nucleoside triphosphate pyrophosphorylase (atp) | ATP + H2O => AMP + H+ + Diphosphate | cytosol | 3.6.1.8, 3.6.1.9 | IMMFLOJA_05638 | -
Pyruvate kinase(2) | H+ + Phosphoenolpyruvate + UDP => Pyruvate + UTP | cytosol | 2.7.1.40 | IMMFLOJA_00967 | -
Pyruvate kinase(3) | GDP + H+ + Phosphoenolpyruvate => GTP + Pyruvate | cytosol | 2.7.1.40 | IMMFLOJA_00967 | -
Ribonucleoside-diphosphate reductase (ADP) | ADP + Reduced thioredoxin => DADP + H2O + Oxidized thioredoxin | cytosol | 1.17.4.1 | IMMFLOJA_00139 or IMMFLOJA_00567 or IMMFLOJA_01258 or IMMFLOJA_05293 or (IMMFLOJA_00137 and IMMFLOJA_00139) or (IMMFLOJA_00138 and IMMFLOJA_00139) | -
Deoxyadenylate kinase | ATP + DAMP <=> ADP + DADP | cytosol | 2.7.4.11, 2.7.4.13, 2.7.4.3 | IMMFLOJA_05154 | -
Nucleoside-diphosphate kinase (ATP:dADP) | ATP + DADP <=> ADP + DATP | cytosol | 2.7.4.6 | IMMFLOJA_00306 | -
DATP amine hydrolysis (spontaneous) | DATP + H2O + H+ => DITP(4-) + Ammonium | cytosol | - | none (spontaneous) | -
Nucleoside-triphosphatase (dITP) | DITP(4-) + H2O => DIDP; 2'-deoxyinosine-5'-diphosphate(3-) + H+ + Phosphate | cytosol | - | IMMFLOJA_01817 or IMMFLOJA_02024 | -
Nucleoside triphosphate pyrophosphorylase (ditp) | DITP(4-) + H2O => DIMP C10H12N4O7P + H+ + Diphosphate | cytosol | 3.6.1.-, 3.6.1.66 | IMMFLOJA_01817 or IMMFLOJA_05638 | -
5'-nucleotidase (dIMP) | DIMP C10H12N4O7P + H2O => Deoxyinosine + Phosphate | cytosol | - | - | -
Nucleoside triphosphate pyrophosphorylase (datp) | DATP + H2O => DAMP + H+ + Diphosphate | cytosol | 3.6.1.19, 3.6.1.9 | IMMFLOJA_04100 or IMMFLOJA_04129 or IMMFLOJA_05368 or IMMFLOJA_05638 | -
5'-nucleotidase (dAMP) | DAMP + H2O => Deoxyadenosine + Phosphate | cytosol | 3.1.3.5, 3.1.3.89 | IMMFLOJA_01432 or IMMFLOJA_01456 | -
Ribonucleoside-diphosphate reductase (GDP) | GDP + Reduced thioredoxin => DGDP + H2O + Oxidized thioredoxin | cytosol | 1.17.4.1 | IMMFLOJA_00139 or IMMFLOJA_00567 or IMMFLOJA_01258 or IMMFLOJA_05293 or (IMMFLOJA_00137 and IMMFLOJA_00139) or (IMMFLOJA_00138 and IMMFLOJA_00139) | -
Deoxyguanylate kinase (dGMP:ATP) | ATP + DGMP <=> ADP + DGDP | cytosol | 2.7.4.12, 2.7.4.13, 2.7.4.8 | IMMFLOJA_02467 | -
Nucleoside-diphosphate kinase (ATP:dGDP) | ATP + DGDP <=> ADP + DGTP | cytosol | 2.7.4.6 | IMMFLOJA_00306 | -
Nucleoside triphosphate pyrophosphorylase (dgtp) | DGTP + H2O => DGMP + H+ + Diphosphate | cytosol | 3.6.1.-, 3.6.1.19, 3.6.1.9 | IMMFLOJA_04303 or IMMFLOJA_04692 or IMMFLOJA_05638 | -
5'-nucleotidase (dGMP) | DGMP + H2O => Deoxyguanosine + Phosphate | cytosol | 3.1.3.5, 3.1.3.89 | IMMFLOJA_01334 or IMMFLOJA_01432 or IMMFLOJA_01456 | -
Ribonucleoside-diphosphate reductase (UDP) | Reduced thioredoxin + UDP => DUDP + H2O + Oxidized thioredoxin | cytosol | 1.17.4.1 | IMMFLOJA_00139 or IMMFLOJA_00567 or IMMFLOJA_01258 or IMMFLOJA_05293 or (IMMFLOJA_00137 and IMMFLOJA_00139) or (IMMFLOJA_00138 and IMMFLOJA_00139) | -
Ribonucleoside triphosphate reductase  ATP | ATP + Reduced thioredoxin => DATP + H2O + Oxidized thioredoxin | cytosol | 1.17.4.2 | IMMFLOJA_00567 or IMMFLOJA_01249 or IMMFLOJA_01908 | -
Ribonucleoside-triphosphate reductase (ATP) (flavodoxin) | ATP + Flavodoxin (reduced) - obsolete => DATP + Flavodoxin (oxidized) - obsolete + H2O | cytosol | - | IMMFLOJA_01186 or IMMFLOJA_01249 or (IMMFLOJA_01186 and IMMFLOJA_01249) | -
Ribonucleoside triphosphate reductase  GTP | GTP + Reduced thioredoxin => DGTP + H2O + Oxidized thioredoxin | cytosol | 1.17.4.2 | IMMFLOJA_00567 or IMMFLOJA_01249 or IMMFLOJA_01908 | -
Ribonucleoside-triphosphate reductase (GTP) (flavodoxin) | Flavodoxin (reduced) - obsolete + GTP => DGTP + Flavodoxin (oxidized) - obsolete + H2O | cytosol | - | IMMFLOJA_01186 or IMMFLOJA_01249 or (IMMFLOJA_01186 and IMMFLOJA_01249) | -

Genes: IMMFLOJA_01456, IMMFLOJA_03043, IMMFLOJA_05154, IMMFLOJA_00229, IMMFLOJA_01154, IMMFLOJA_03610, IMMFLOJA_04204, IMMFLOJA_04550, IMMFLOJA_06189, IMMFLOJA_01318, IMMFLOJA_01426, IMMFLOJA_01492, IMMFLOJA_03940, IMMFLOJA_04098, IMMFLOJA_04600, IMMFLOJA_04692, IMMFLOJA_01741, IMMFLOJA_05628, IMMFLOJA_00118, IMMFLOJA_01827, IMMFLOJA_01631, IMMFLOJA_00833, IMMFLOJA_01711, IMMFLOJA_03003, IMMFLOJA_00288, IMMFLOJA_02467, IMMFLOJA_01373, IMMFLOJA_03087, IMMFLOJA_03088, IMMFLOJA_03155, IMMFLOJA_03220, IMMFLOJA_05916, IMMFLOJA_06147, IMMFLOJA_05612, IMMFLOJA_05887, IMMFLOJA_00683, IMMFLOJA_01161, IMMFLOJA_01861, IMMFLOJA_04338, IMMFLOJA_05648, IMMFLOJA_01196, IMMFLOJA_02322, IMMFLOJA_02992, IMMFLOJA_05526, IMMFLOJA_00306, IMMFLOJA_01662, IMMFLOJA_02981, IMMFLOJA_00978, IMMFLOJA_03214, IMMFLOJA_01334, IMMFLOJA_01432, IMMFLOJA_01666, IMMFLOJA_02024, IMMFLOJA_04549, IMMFLOJA_01817, IMMFLOJA_00709, IMMFLOJA_01344, IMMFLOJA_02408, IMMFLOJA_04562, IMMFLOJA_05130, IMMFLOJA_02556, IMMFLOJA_05131, IMMFLOJA_01818, IMMFLOJA_04303, IMMFLOJA_05638, IMMFLOJA_02848, IMMFLOJA_04092, IMMFLOJA_05368, IMMFLOJA_04100, IMMFLOJA_04129, IMMFLOJA_01789, IMMFLOJA_03184, IMMFLOJA_03506, IMMFLOJA_04972, IMMFLOJA_02593, IMMFLOJA_00253, IMMFLOJA_01418, IMMFLOJA_05718, IMMFLOJA_00967, IMMFLOJA_00139, IMMFLOJA_00567, IMMFLOJA_01258, IMMFLOJA_05293, IMMFLOJA_00137, IMMFLOJA_00138, IMMFLOJA_01249, IMMFLOJA_01908, IMMFLOJA_01186, IMMFLOJA_01417, IMMFLOJA_02181, IMMFLOJA_00598, IMMFLOJA_02420, IMMFLOJA_02489, IMMFLOJA_05903, IMMFLOJA_00002, IMMFLOJA_00362

Subsystem: Nucleotide Salvage Pathway